One subsystem of AGORA2 Bifidobacterium breve 12L, a genome-scale metabolic model of Bifidobacterium breve 12L, version 2.01: 7 reactions.

1. Glycochenodeoxycholate hydrolysis by bile salt hydrolase (EC 3.5.1.24)
   glycochenodeoxycholate + H2O => chenodeoxycholate + Glycine + H+  (extracellular space)

2. Glycocholate hydrolysis by bile salt hydrolase (EC 3.5.1.24)
   glycocholate + H2O => Cholate + Glycine + H+  (extracellular space)

3. Glycodeoxycholate hydrolysis by bile salt hydrolase (EC 3.5.1.24)
   Glycodeoxycholic Acid + H2O => deoxycholic acid + Glycine + H+  (extracellular space)

4. Taurochenodeoxycholate hydrolysis by bile salt hydrolase (EC 3.5.1.24, EC 3.5.1.74)
   H2O + taurochenodeoxycholate => chenodeoxycholate + H+ + Taurine  (extracellular space)

5. Taurocholate hydrolysis by bile salt hydrolase (EC 3.5.1.24)
   H2O + taurocholate => Cholate + H+ + Taurine  (extracellular space)

6. Taurodeoxycholate hydrolysis by bile salt hydrolase (EC 3.5.1.24)
   H2O + Taurodeoxycholic acid => deoxycholic acid + Taurine  (extracellular space)

7. Taurolithocholate hydrolysis by bile salt hydrolase (EC 3.5.1.24)
   taurolithocholate + H2O => lithocholate + Taurine  (extracellular space)

Subsystem: Bile acid metabolism